One subsystem of 103817.8 (emmamglass/ProbioticsAndWomensHealth), a genome-scale metabolic model of Janibacter terrae: 5 reactions and 7 genes.
The model file names no subsystems; reactions are grouped by the subsystem or pathway that their identifiers have in BiGG, VMH, KEGG or MetaCyc, so a group may be only a fragment of its pathway.
Identifiers like jte:ASJ30_11315 are KEGG genes, often of other species, which seem to stand in for this genome's matching genes.

reaction | equation | compartment | EC | gene rule | PMID
Biotin:CoA ligase (AMP-forming) | BIOT + ATP -> Biotinyl-5-AMP + PPi | cytosol | 6.2.1.11, 6.3.4.10, 6.3.4.11 | jte:ASJ30_11315 or wci:WS105_0555 | -
Biotinyl-5'-AMP:apo-[carboxylase] ligase (AMP-forming) | Apo-[carboxylase] + Biotinyl-5-AMP <-> AMP + 2 H+ + Holo-[carboxylase] | cytosol | 6.3.4.10, 6.3.4.11, 6.3.4.15 | jte:ASJ30_11315 or wci:WS105_0555 | -
7,8-Diaminononanoate:carbon-dioxide cyclo-ligase | 7-8-Diaminononanoate + ATP + CO2 -> Dethiobiotin + ADP + Phosphate + 3 H+ | cytosol | 6.3.3.3 | jte:ASJ30_14190 or sgl:SG1466 | -
Pimelyl-[Acyl-Carrier Protein] Methyl Ester Hydrolase | O-[S-(6-methoxycarbonylhexanoyl)pantetheine-4'-phosphoryl]-L-serine(1-) residue + H2O <-> 7-Hydroxy-7-oxoheptanoyl-[acyl-carrier protein] + Methanol | cytosol | 3.1.1.85 | beba:BWI17_01275 | -
S-Adenosyl-L-Methionine:Malonyl-Coa O-Methyltransferase | S-Adenosyl-L-methionine + Malonyl-CoA <-> Malonyl-CoA methyl ester + S-Adenosyl-homocysteine | cytosol | 2.1.1.197 | prg:RB151_011650 or hhu:AR456_11965 | -

Genes: jte:ASJ30_11315, wci:WS105_0555, jte:ASJ30_14190, sgl:SG1466, beba:BWI17_01275, prg:RB151_011650, hhu:AR456_11965

Subsystem: Biotin metabolism